# De Novo Triacylglycerol Biosynthesis TG(20:0/20:3(5Z,8Z,11Z)/20:3(5Z,8Z,11Z)) (SMP0086354, PW087373)

Organism: Caenorhabditis elegans
Category: Metabolic

## Reactions and transport
1. NADH + Dihydroxyacetone phosphate + Hydrogen Ion => NAD + Glycerol 3-phosphate; enzyme: Glycerol-3-phosphate dehydrogenase [NAD(+)], cytoplasmic (gpdh-2)
2. Eicosanoyl-CoA + Glycerol 3-phosphate => Coenzyme A + LPA(20:0/0:0); enzyme: Probable glycerol-3-phosphate acyltransferase, mitochondrial (acl-6)
3. Transport: LPA(20:0/0:0) [Mitochondrial Outer Membrane] => LPA(20:0/0:0) [Endoplasmic Reticulum Membrane]
4. LPA(20:0/0:0) + Meadoyl-CoA => Coenzyme A + PA(20:0/20:3(5Z,8Z,11Z)); enzyme: Putative 1-acyl-sn-glycerol-3-phosphate acyltransferase acl-1 (acl-1)
5. PA(20:0/20:3(5Z,8Z,11Z)) + Water => DG(20:0/20:3(5Z,8Z,11Z)/0:0) + Phosphate; enzyme: LiPIN (Mammalian lipodystrophy associated) homolog (lpin-1)
6. DG(20:0/20:3(5Z,8Z,11Z)/0:0) + Meadoyl-CoA => Coenzyme A + TG(20:0/20:3(5Z,8Z,11Z)/20:3(5Z,8Z,11Z)); enzyme: O-acyltransferase (mboa-2)

## Linked pathways
Glycolysis via Dihydroxyacetone phosphate

## Proteins
Probable glycerol-3-phosphate dehydrogenase 2 (gpdh-2, P34517); O-acyltransferase (mboa-2, Q9NCE1); LiPIN (Mammalian lipodystrophy associated) homolog (lpin-1, Q9XXT5); Putative 1-acyl-sn-glycerol-3-phosphate acyltransferase acl-1 (acl-1, Q93841); Probable glycerol-3-phosphate acyltransferase, mitochondrial (acl-6, Q22949)

## Metabolites
Coenzyme A; DG(20:0/20:3(5Z,8Z,11Z)/0:0); Dihydroxyacetone phosphate; Eicosanoyl-CoA; Glycerol 3-phosphate; Hydrogen Ion; LPA(20:0/0:0); Meadoyl-CoA; NAD; NADH; PA(20:0/20:3(5Z,8Z,11Z)); Phosphate; TG(20:0/20:3(5Z,8Z,11Z)/20:3(5Z,8Z,11Z)); Water

## Description
A triglyceride (TG, triacylglycerol, TAG, or triacylglyceride) is an ester derived from glycerol and three fatty acids. Triglycerides are the main constituents of body fat in humans and other animals, as well as vegetable fat (Wikipedia). De novo biosynthesis of triglycerides is also known as the phosphatidic acid pathway. All membrane-localized enzymes are coloured dark green in the image. First, dihydroxyacetone phosphate (or glycerone phosphate) from glycolysis is used by the cytoplasmic enzyme glycerol-3-phosphate dehydrogenase [NAD(+)] to synthesize sn-glycerol 3-phosphate. Second, the mitochondrial outer membrane enzyme glycerol-3-phosphate acyltransferase esterifies an acyl-group to the sn-1 position of sn-glycerol 3-phosphate to form 1-acyl-sn-glycerol 3-phosphate (lysophosphatidic acid or LPA). The next three steps are localized to the endoplasmic reticulum membrane. The enzyme 1-acyl-sn-glycerol-3-phosphate acyltransferase converts LPA into phosphatidic acid (1,2-diacyl-sn-glycerol 3-phosphate) by esterifying an acyl-group to the sn-2 position of the glycerol backbone. Next, phosphatidate phosphatase catalyzes the conversion of phosphatidic acid into diacylglycerol. Last, the enzyme diacylglycerol O-acyltransferase synthesizes triacylglycerol from diacylglycerol and a fatty acyl-CoA.